One subsystem of sMtb2.0 (guisantagui/thesisRepo), a genome-scale metabolic model of Mycobacterium tuberculosis H37Rv: 5 reactions and 4 genes.

1. MNXR21171
   H2O + 1-O-(2-Acetamido-2-deoxy-alpha-D-glucopyranosyl)-1D-myo-inositol 3-phosphate ⇌ 1-O-[2-(Acetylamino)-2-deoxy-alpha-D-glucopyranosyl]-D-myo-Inositol + Orthophosphate  (cytoplasm)

2. MSHB
   H2O + 1-O-[2-(Acetylamino)-2-deoxy-alpha-D-glucopyranosyl]-D-myo-Inositol → Acetate + 1-O-(2-Amino-2-deoxy-alpha-D-glucopyranosyl)-1D-myo-inositol  (cytoplasm)
   Genes: mshB [Rv1170]

3. Cysteine synthase, EC 6.3.1.13
   ATP + L-Cysteine + 1-O-(2-Amino-2-deoxy-alpha-D-glucopyranosyl)-1D-myo-inositol → AMP + 1-O-[2-(L-Cysteinamido)-2-deoxy-alpha-D-glucopyranosyl]-1D-myo-inositol + Diphosphate  (cytoplasm)
   Genes: mshC [Rv2130c]

4. MSHD, EC 2.3.1.189
   Acetyl-CoA + 1-O-[2-(L-Cysteinamido)-2-deoxy-alpha-D-glucopyranosyl]-1D-myo-inositol → CoA + Mycothiol  (cytoplasm)
   Genes: mshD [Rv0819]

5. MCA
   H2O + Mycothiol → N-acetyl-L-cysteine + 1-O-(2-Amino-2-deoxy-alpha-D-glucopyranosyl)-1D-myo-inositol  (cytoplasm)
   Genes: mca [Rv1082]

Genes: mshB, mca, mshD, mshC

Subsystem: Mycothiol biosynthesis